One subsystem of Andres (Talon-Jost/SynCom), a genome-scale metabolic model of an organism or community that the file does not name: 4 reactions and 20 genes.

1. 2-Amino-3-carboxymuconate semialdehyde carboxy-lyase, EC 4.1.1.45
   2 H+ + 2-Amino-3-carboxymuconate semialdehyde => CO2 + 2-Aminomuconate semialdehyde  (cytosol)
   Genes: gnl_DSMZ_unitig_0_quiver_consensus_4345162_4346145

2. 2-Aminomuconate semialdehyde:NAD+ 6-oxidoreductase, EC 1.2.1.32
   H2O + NAD + 2-Aminomuconate semialdehyde <=> 3 H+ + NADH + o-Aminomuconate  (cytosol)
   Genes: gnl_DSMZ_unitig_0_quiver_consensus_1266793_1265372 or gnl_DSMZ_unitig_0_quiver_consensus_1271596_1270181 or gnl_DSMZ_unitig_0_quiver_consensus_2336076_2337554 or gnl_DSMZ_unitig_0_quiver_consensus_240754_242169 or gnl_DSMZ_unitig_0_quiver_consensus_2675802_2677316 or gnl_DSMZ_unitig_0_quiver_consensus_3129301_3130752 or gnl_DSMZ_unitig_0_quiver_consensus_3474543_3475964 or gnl_DSMZ_unitig_0_quiver_consensus_3929091_3930542 or gnl_DSMZ_unitig_0_quiver_consensus_398703_397282 or gnl_DSMZ_unitig_0_quiver_consensus_4062040_4060589 or gnl_DSMZ_unitig_0_quiver_consensus_4098407_4096932 or gnl_DSMZ_unitig_0_quiver_consensus_4192404_4190944 or gnl_DSMZ_unitig_0_quiver_consensus_4339104_4340543 or gnl_DSMZ_unitig_0_quiver_consensus_5575875_5574460 or gnl_DSMZ_unitig_0_quiver_consensus_5932829_5931387 or gnl_DSMZ_unitig_0_quiver_consensus_6231957_6233459 or gnl_DSMZ_unitig_0_quiver_consensus_6529508_6530965 or gnl_DSMZ_unitig_0_quiver_consensus_6859512_6858040

3. 2-aminomuconate aminohydrolase, EC 3.5.99.5
   H2O + H+ + o-Aminomuconate => NH3 + 4-Oxalocrotonate  (cytosol)
   Genes: gnl_DSMZ_unitig_0_quiver_consensus_4344162_4344581

4. 2-hydroxy-5-methyl-cis,cis-muconic semialdehyde:NAD+ 6-oxidoreductase, EC 1.2.1.32
   H2O + NAD + 2-Hydroxy-5-methyl-cis,cis-muconic semialdehyde <=> 2 H+ + NADH + 2-Hydroxy-5-methyl-cis,cis-muconate  (cytosol)
   Genes: gnl_DSMZ_unitig_0_quiver_consensus_1266793_1265372 or gnl_DSMZ_unitig_0_quiver_consensus_1271596_1270181 or gnl_DSMZ_unitig_0_quiver_consensus_2336076_2337554 or gnl_DSMZ_unitig_0_quiver_consensus_240754_242169 or gnl_DSMZ_unitig_0_quiver_consensus_2675802_2677316 or gnl_DSMZ_unitig_0_quiver_consensus_3129301_3130752 or gnl_DSMZ_unitig_0_quiver_consensus_3474543_3475964 or gnl_DSMZ_unitig_0_quiver_consensus_3929091_3930542 or gnl_DSMZ_unitig_0_quiver_consensus_398703_397282 or gnl_DSMZ_unitig_0_quiver_consensus_4062040_4060589 or gnl_DSMZ_unitig_0_quiver_consensus_4098407_4096932 or gnl_DSMZ_unitig_0_quiver_consensus_4192404_4190944 or gnl_DSMZ_unitig_0_quiver_consensus_4339104_4340543 or gnl_DSMZ_unitig_0_quiver_consensus_5575875_5574460 or gnl_DSMZ_unitig_0_quiver_consensus_5932829_5931387 or gnl_DSMZ_unitig_0_quiver_consensus_6231957_6233459 or gnl_DSMZ_unitig_0_quiver_consensus_6529508_6530965 or gnl_DSMZ_unitig_0_quiver_consensus_6859512_6858040

Subsystem: 2-amino-3-carboxymuconate semialdehyde degradation to glutaryl-CoA